Glycolysis / Gluconeogenesis in Lactobacillus casei (strain Zhang)
Subsystem of Path2Models BMID000000141192, a genome-scale metabolic model of Lactobacillus casei (strain Zhang). It holds 41 reactions and 49 genes.
The model assigns no subsystems; reactions are grouped by the KEGG pathway of their KEGG reaction, so a group may be only a fragment of its pathway. Arrows are two-way because the pipeline did not curate directions.

1. D-fructose-1,6-bisphosphate D-glyceraldehyde-3-phosphate-lyase (glycerone-phosphate-forming), EC 4.1.2.13
   D-fructofuranose 1,6-bisphosphate(4-) <=> D-glyceraldehyde 3-phosphate + glycerone phosphate  (intracellular)
   Genes: LCAZH_0191 or LCAZH_0381 or LCAZH_0464 or LCAZH_2698 or LCAZH_2762
   KEGG R01068, R01070

2. D-glyceraldehyde-3-phosphate:NAD+ oxidoreductase (phosphorylating), EC 1.2.1.12, 1.2.1.13, 1.2.1.59
   H(+) + NADH(2-) + 3-phosphonato-D-glyceroyl phosphate(4-) <=> D-glyceraldehyde 3-phosphate + NAD(+) + phosphate  (intracellular)
   Genes: LCAZH_0910
   KEGG R01061

3. D-glyceraldehyde-3-phosphate aldose-ketose-isomerase, EC 5.3.1.1
   glycerone phosphate <=> D-glyceraldehyde 3-phosphate  (intracellular)
   Genes: LCAZH_0912 or LCAZH_2697
   KEGG R01015

4. D-glyceraldehyde-3-phosphate:NADP+ oxidoreductase (phosphorylating), EC 1.2.1.13, 1.2.1.59
   H(+) + 3-phosphonato-D-glyceroyl phosphate(4-) + NADPH <=> NADP(+) + D-glyceraldehyde 3-phosphate + phosphate  (intracellular)
   Genes: LCAZH_0910
   KEGG R01063

5. Ethanol:NADP+ oxidoreductase, EC 1.1.1.1, 1.1.1.184, 1.1.1.191, 1.1.1.2, 1.1.1.21, 1.1.1.215, 1.1.1.263, 1.1.1.265, 1.1.1.283, 1.1.1.71, 1.1.1.72, 1.1.1.79, 1.1.1.91
   H(+) + NADPH + acetaldehyde <=> ethanol + NADP(+)  (intracellular)
   Genes: LCAZH_0718
   KEGG R00746

6. ethanol:NAD+ oxidoreductase, EC 1.1.1.1, 1.1.1.6, 1.1.1.71, 1.1.1.78
   H(+) + NADH(2-) + acetaldehyde <=> ethanol + NAD(+)  (intracellular)
   Genes: LCAZH_0718
   KEGG R00754

7. ethanol:cytochrome c oxidoreductase, EC 1.1.2.8
   2 H(+) + 2 ferrocytochrome c + acetaldehyde <=> 2 ferricytochrome c + ethanol  (intracellular)
   Genes: LCAZH_0718
   KEGG R05198

8. ethanol:cytochrome c oxidoreductase, EC 1.1.2.7
   2 H(+) + 2 a reduced cytochrome cL + acetaldehyde <=> ethanol + 2 Cytochrome cL  (intracellular)
   Genes: LCAZH_0718
   KEGG R09127

9. (S)-Lactate:NAD+ oxidoreductase, EC 1.1.1.27
   H(+) + NADH(2-) + pyruvate <=> (S)-lactate + NAD(+)  (intracellular)
   Genes: LCAZH_0554 or LCAZH_2512 or LCAZH_2572
   KEGG R00703

10. enzyme N6-(dihydrolipoyl)lysine:NAD+ oxidoreductase, EC 1.8.1.4
   H(+) + NADH(2-) + Enzyme N6-(lipoyl)lysine <=> dihydrolipoylprotein + NAD(+)  (intracellular)
   Genes: LCAZH_1302 or LCAZH_1434 or LCAZH_1431 or LCAZH_1432 or LCAZH_1433 or LCAZH_1299 or LCAZH_1300 or LCAZH_1301
   KEGG R07618

11. acetyl-CoA:enzyme N6-(dihydrolipoyl)lysine S-acetyltransferase, EC 2.3.1.12
   dihydrolipoylprotein + acetyl-CoA(4-) <=> CoA + [Dihydrolipoyllysine-residue acetyltransferase] S-acetyldihydrolipoyllysine  (intracellular)
   Genes: LCAZH_1301 or LCAZH_1299 or LCAZH_1300 or LCAZH_1302 or LCAZH_1434
   KEGG R02569

12. R03270, EC 1.2.4.1
   H(+) + [Dihydrolipoyllysine-residue acetyltransferase] S-acetyldihydrolipoyllysine + Thiamine diphosphate <=> 2-Hydroxyethyl-ThPP + Enzyme N6-(lipoyl)lysine  (intracellular)
   Genes: LCAZH_1299 or LCAZH_1300 or LCAZH_1301 or LCAZH_1302 or LCAZH_1434
   KEGG R03270

13. pyruvate:thiamin diphosphate acetaldehydetransferase (decarboxylating), EC 1.2.4.1, 2.2.1.6, 4.1.1.1
   H(+) + H(+) + pyruvate + Thiamine diphosphate <=> CO(2) + 2-Hydroxyethyl-ThPP  (intracellular)
   Genes: LCAZH_1299 or LCAZH_1300 or LCAZH_1837 or LCAZH_1301 or LCAZH_1302 or LCAZH_1434
   KEGG R00014

14. ATP:oxaloacetate carboxy-lyase (transphosphorylating;phosphoenolpyruvate-forming), EC 4.1.1.49
   CO(2) + ADP + phosphoenolpyruvate <=> ATP + oxaloacetate  (intracellular)
   Genes: LCAZH_1813
   KEGG R00341

15. GTP:oxaloacetate carboxy-lyase (adding GTP;phosphoenolpyruvate-forming), EC 4.1.1.32
   H(+) + oxaloacetate + GTP <=> CO(2) + GDP(2-) + phosphoenolpyruvate  (intracellular)
   Genes: LCAZH_1813
   KEGG R00431

16. pyruvate:ferredoxin 2-oxidoreductase (CoA-acetylating), EC 1.2.7.-, 1.2.7.1
   H(+) + CO(2) + reduced ferredoxin + acetyl-CoA(4-) <=> CoA + oxidized ferredoxin + pyruvate  (intracellular)
   Genes: LCAZH_1299 or LCAZH_1300 or LCAZH_1301 or LCAZH_1302 or LCAZH_1396 or LCAZH_1434
   KEGG R01196

17. ATP:pyruvate 2-O-phosphotransferase, EC 2.7.1.40
   pyruvate + ATP <=> H(+) + ADP + phosphoenolpyruvate  (intracellular)
   Genes: LCAZH_1352 or LCAZH_0691
   KEGG R00200

18. 2-phospho-D-glycerate hydro-lyase (phosphoenolpyruvate-forming), EC 4.2.1.11
   H2O + phosphoenolpyruvate <=> 2-phospho-D-glycerate  (intracellular)
   Genes: LCAZH_0913 or LCAZH_2410
   KEGG R00658

19. 2-Phospho-D-glycerate 2,3-phosphomutase, EC 5.4.2.1, 5.4.2.4
   3-phospho-D-glycerate <=> 2-phospho-D-glycerate  (intracellular)
   Genes: LCAZH_1134 or LCAZH_1189 or LCAZH_1288 or LCAZH_1691 or LCAZH_1926 or LCAZH_2021 or LCAZH_2094 or LCAZH_2312 or LCAZH_2613
   KEGG R01518

20. ITP:oxaloacetate carboxy-lyase (adding ITP; phosphoenolpyruvate-forming), EC 4.1.1.32, 4.1.1.49
   H(+) + CO(2) + phosphoenolpyruvate + IDP <=> ITP(3-) + oxaloacetate  (intracellular)
   Genes: LCAZH_1813
   KEGG R00726

21. ATP:D-fructose-6-phosphate 1-phosphotransferase, EC 2.7.1.11
   H(+) + D-fructofuranose 1,6-bisphosphate(4-) + ADP <=> ATP + beta-D-fructofuranose 6-phosphate(2-)  (intracellular)
   Genes: LCAZH_1351 or LCAZH_1985
   KEGG R00756, R04779

22. D-Fructose-1,6-bisphosphate 1-phosphohydrolase, EC 3.1.3.11
   H2O + D-fructofuranose 1,6-bisphosphate(4-) <=> beta-D-fructofuranose 6-phosphate(2-) + phosphate  (intracellular)
   Genes: LCAZH_1985 or LCAZH_1351
   KEGG R00762, R04780

23. alpha-D-Glucose 6-phosphate ketol-isomerase, EC 5.3.1.9
   beta-D-fructofuranose 6-phosphate(2-) <=> alpha-D-glucose 6-phosphate(2-)  (intracellular)
   Genes: LCAZH_1110
   KEGG R02740

24. Protein-N(pai)-phosphohistidine:sugar N(pai)-phosphotransferase, EC 2.7.1.69
   2 H(+) + alpha-D-glucose 6-phosphate(2-) + Protein histidine <=> D-glucopyranose + Protein N(pi)-phospho-L-histidine  (intracellular)
   Genes: LCAZH_2683 or LCAZH_2693
   KEGG R02738

25. Protein-N(pai)-phosphohistidine:sugar N(pai)-phosphotransferase, EC 2.7.1.69
   2 H(+) + arbutin 6-phosphate + Protein histidine <=> hydroquinone O-beta-D-glucopyranoside + Protein N(pi)-phospho-L-histidine  (intracellular)
   Genes: LCAZH_2693
   KEGG R05132

26. Protein-N(pai)-phosphohistidine:sugar N(pai)-phosphotransferase, EC 2.7.1.69
   2 H(+) + salicin-6-phosphate + Protein histidine <=> salicin + Protein N(pi)-phospho-L-histidine  (intracellular)
   Genes: LCAZH_2693
   KEGG R04394

27. alpha-D-Glucose 1-phosphate 1,6-phosphomutase, EC 5.4.2.10, 5.4.2.2, 5.4.2.5, 5.4.2.6, 5.4.2.8
   alpha-D-glucose 6-phosphate(2-) <=> alpha-D-glucose 1-phosphate(2-)  (intracellular)
   Genes: LCAZH_0892
   KEGG R00959

28. alpha-D-Glucose 6-phosphate ketol-isomerase, EC 5.1.3.15, 5.3.1.9
   alpha-D-glucose 6-phosphate(2-) <=> beta-D-glucose 6-phosphate(2-)  (intracellular)
   Genes: LCAZH_1110
   KEGG R02739

29. D-glucose-6-phosphate aldose-ketose-isomerase, EC 5.3.1.9
   beta-D-fructofuranose 6-phosphate(2-) <=> beta-D-glucose 6-phosphate(2-)  (intracellular)
   Genes: LCAZH_1110
   KEGG R00771, R03321

30. ATP:beta-D-glucose 6-phosphotransferase, EC 2.7.1.1, 2.7.1.2
   H(+) + beta-D-glucose 6-phosphate(2-) + ADP <=> beta-D-glucose + ATP  (intracellular)
   Genes: LCAZH_1649
   KEGG R01600

31. D-glucose 1-epimerase, EC 5.1.3.3
   beta-D-glucose <=> alpha-D-glucose  (intracellular)
   Genes: LCAZH_0600
   KEGG R01602

32. ATP:alpha-D-glucose 6-phosphotransferase, EC 2.7.1.1, 2.7.1.2
   H(+) + alpha-D-glucose 6-phosphate(2-) + ADP <=> ATP + alpha-D-glucose  (intracellular)
   Genes: LCAZH_1649
   KEGG R01786

33. alpha-D-Glucose 6-phosphate phosphohydrolase, EC 3.1.3.9
   H2O + alpha-D-glucose 6-phosphate(2-) <=> phosphate + alpha-D-glucose  (intracellular)
   Genes: LCAZH_1649
   KEGG R01788

34. Polyphosphate:D-glucose 6-phosphotransferase, EC 2.7.1.63
   an oligophosphate + alpha-D-glucose <=> an oligophosphate + alpha-D-glucose 6-phosphate(2-)  (intracellular)
   Genes: LCAZH_1649
   KEGG R02189

35. Polyphosphate:D-glucose 6-phosphotransferase, EC 2.7.1.63
   beta-D-glucose + an oligophosphate <=> an oligophosphate + beta-D-glucose 6-phosphate(2-)  (intracellular)
   Genes: LCAZH_1649
   KEGG R02187

36. Arbutin 6-phosphate glucohydrolase, EC 3.2.1.86
   H2O + arbutin 6-phosphate <=> hydroquinone + beta-D-glucose 6-phosphate(2-)  (intracellular)
   Genes: LCAZH_0478 or LCAZH_1768 or LCAZH_2151 or LCAZH_2639
   KEGG R05133

37. Salicin 6-phosphate glucohydrolase, EC 3.2.1.86
   H2O + salicin-6-phosphate <=> salicyl alcohol + beta-D-glucose 6-phosphate(2-)  (intracellular)
   Genes: LCAZH_0478 or LCAZH_1768 or LCAZH_2151 or LCAZH_2639
   KEGG R05134

38. ADP:D-glucose 6-phosphotransferase, EC 2.7.1.147
   H(+) + AMP + beta-D-glucose 6-phosphate(2-) <=> beta-D-glucose + ADP  (intracellular)
   Genes: LCAZH_1649
   KEGG R09086

39. ADP:D-glucose 6-phosphotransferase, EC 2.7.1.147
   H(+) + AMP + alpha-D-glucose 6-phosphate(2-) <=> ADP + alpha-D-glucose  (intracellular)
   Genes: LCAZH_1649
   KEGG R09085

40. ADP:D-fructose-6-phosphate 1-phosphotransferase, EC 2.7.1.146
   H(+) + AMP + D-fructofuranose 1,6-bisphosphate(4-) <=> ADP + beta-D-fructofuranose 6-phosphate(2-)  (intracellular)
   Genes: LCAZH_1351 or LCAZH_1985
   KEGG R05805, R09084

41. ATP:3-phospho-D-glycerate 1-phosphotransferase, EC 2.7.2.3
   3-phosphonato-D-glyceroyl phosphate(4-) + ADP <=> 3-phospho-D-glycerate + ATP  (intracellular)
   Genes: LCAZH_0911
   KEGG R01512